Cardiolipin Biosynthesis CL(i-12:0/a-15:0/16:0/22:0) (SMP0414561)

Organism: Mus musculus
Category: Metabolite Pathway / Metabolic

Description
Cardiolipin (CL) is an important component of the inner mitochondrial membrane where it constitutes about 20% of the total lipid composition. It is essential for the optimal function of numerous enzymes that are involved in mitochondrial energy metabolism (Wikipedia). Cardiolipin biosynthesis occurs mainly in the mitochondria, but there also exists an alternative synthesis route for CDP-diacylglycerol that takes place in the endoplasmic reticulum. This second route may supplement this pathway. All membrane-localized enzymes are coloured dark green in the image. First, dihydroxyacetone phosphate (or glycerone phosphate) from glycolysis is used by the cytosolic enzyme glycerol-3-phosphate dehydrogenase [NAD(+)] to synthesize sn-glycerol 3-phosphate. Second, the mitochondrial outer membrane enzyme glycerol-3-phosphate acyltransferase esterifies an acyl-group to the sn-1 position of sn-glycerol 3-phosphate to form 1-acyl-sn-glycerol 3-phosphate (lysophosphatidic acid or LPA). Third, the enzyme 1-acyl-sn-glycerol-3-phosphate acyltransferase converts LPA into phosphatidic acid (PA or 1,2-diacyl-sn-glycerol 3-phosphate) by esterifying an acyl-group to the sn-2 position of the glycerol backbone. PA is then transferred to the inner mitochondrial membrane to continue cardiolipin synthesis. Fourth, magnesium-dependent phosphatidate cytidylyltransferase catalyzes the conversion of PA into CDP-diacylglycerol. Fifth, CDP-diacylglycerol--glycerol-3-phosphate 3-phosphatidyltransferase synthesizes phosphatidylglycerophosphate (PGP). Sixth, phosphatidylglycerophosphatase and protein-tyrosine phosphatase dephosphorylates PGP to form phosphatidylglycerol (PG). Last, cardiolipin synthase catalyzes the synthesis of cardiolipin by transferring a phosphatidyl group from a second CDP-diacylglycerol to PG. It requires a divalent metal cation cofactor.

References
PMID 3027100, PMID 3755721, PMID 3015943, PMID 1721057, PMID 16682971, PMID 16141072